One subsystem of Lactobacillus antri DSM 16041 (Tjmoutinho/Lactobacillus), a genome-scale metabolic model of Limosilactobacillus antri DSM 16041: 7 reactions and 7 genes.
The model file names no subsystems; reactions are grouped by the subsystem or pathway that their identifiers have in BiGG, VMH, KEGG or MetaCyc, so a group may be only a fragment of its pathway.

- H2O + NAD + 3-Methylsalicylaldehyde <-> NADH + 2 H+ + 3-Methylsalicylate in the cytosol. rxn04723 (EC 1.2.1.-), encoded by 525309_._3_._peg_._1290.
- NAD + (2-Naphthyl)methanol <-> NADH + H+ + 2-Naphthaldehyde in the cytosol. (2-naphthyl)methanol:NAD+ oxidoreductase (EC 1.1.1.1), encoded by 525309_._3_._peg_._1016 or 525309_._3_._peg_._1220 or 525309_._3_._peg_._1740 or 525309_._3_._peg_._762 or 525309_._3_._peg_._794 or 525309_._3_._peg_._862.
- H2O + NAD + 2-Naphthaldehyde <-> NADH + 2 H+ + 2-Naphthoic acid in the cytosol. rxn04737 (EC 1.2.1.-), encoded by 525309_._3_._peg_._1290.
- H2O + NAD + Salicylaldehyde <-> NADH + 2 H+ + SALC in the cytosol. salicylaldehyde:NAD+ oxidoreductase (EC 1.2.1.-, 1.2.1.65), encoded by 525309_._3_._peg_._1290.
- NAD + 1-Naphthalenemethanol <-> NADH + H+ + 1-Naphthaldehyde in the cytosol. 1-hydroxymethylnaphthalene:NAD+ oxidoreductase (EC 1.1.1.1), encoded by 525309_._3_._peg_._1016 or 525309_._3_._peg_._1220 or 525309_._3_._peg_._1740 or 525309_._3_._peg_._762 or 525309_._3_._peg_._794 or 525309_._3_._peg_._862.
- H2O + NAD + 1-Naphthaldehyde <-> NADH + 2 H+ + 1-Naphthoic acid in the cytosol. rxn04727 (EC 1.2.1.-), encoded by 525309_._3_._peg_._1290.
- H2O + NAD + 4-Hydroxymethylsalicylaldehyde <-> NADH + 2 H+ + 4-Hydroxymethylsalicylate in the cytosol. rxn04744 (EC 1.2.1.-), encoded by 525309_._3_._peg_._1290.

Genes: 525309_._3_._peg_._1290, 525309_._3_._peg_._1016, 525309_._3_._peg_._1220, 525309_._3_._peg_._1740, 525309_._3_._peg_._762, 525309_._3_._peg_._794, 525309_._3_._peg_._862

Subsystem: Naphthalene degradation